SRR9206178.asm1 (Gibbons-Lab/2021_microbiome_course_data): Carbohydrate Metabolism
Organism: an organism or community that the file does not name
6 reactions and 3 genes.
The model file names no subsystems; reactions are grouped by the subsystem or pathway that their identifiers have in BiGG, VMH, KEGG or MetaCyc, so a group may be only a fragment of its pathway.

- Acetate + ATP → Acetyl adenylate + Diphosphate in the cytosol. Acetate CoA ligase AMP-forming, encoded by k141_13_328.
- Acetyl adenylate + Coenzyme A ⇌ Acetyl-CoA + AMP in the cytosol. Acetyl adenylate CoA ligase AMP-forming, encoded by k141_13_328.
- D-Glucose ⇌ Beta-D-Glucose in the cytosol. Alpha-D-Glucose 1-epimerase, no gene assigned.
- ATP + Beta-D-Glucose → ADP + Beta D glucose 6 phosphate + H+ in the cytosol. ATP D-glucose 6-phosphotransferase, encoded by k141_13_358.
- Alpha D-glucose ⇌ D-Glucose in the cytosol. Aldose 1-epimerase (EC 5.1.3.3), encoded by k141_6_51. MetaNetX MNXR137960.
- ATP + D-Glucose → ADP + D-Glucose 6-phosphate + H+ in the cytosol. Hexokinase (D-glucose:ATP), encoded by k141_13_358.